One subsystem of SRR9274972.asm1 (Gibbons-Lab/2021_microbiome_course_data), a genome-scale metabolic model of an organism or community that the file does not name: 11 reactions and 12 genes.
The model file names no subsystems; reactions are grouped by the subsystem or pathway that their identifiers have in BiGG, VMH, KEGG or MetaCyc, so a group may be only a fragment of its pathway.

1. AAAN
   Acetaldehyde + Acetyl-CoA + H+ + NADH ⇌ S-acetoin + CoA + NAD+  (cytosol)
   Genes: k141_15_56

2. Alcohol dehydrogenase (butanol) NADP depnedent, EC 1.1.1.-, 1.1.1.1, 1.1.1.188, 1.1.1.2, 1.1.1.21
   Butanol + NADP+ → Butanal + H+ + NADPH  (cytosol)
   Genes: k141_29_37 or k141_29_80

3. Butanol synthase, EC 1.1.1.-
   Butanal + H+ + NADH ⇌ 1-Butanol + NAD+  (cytosol)
   Genes: k141_15_12 or k141_28_127 or k141_29_37 or k141_29_80

4. Butanol synthase (NADPH), EC 1.1.1.-, 1.1.1.1, 1.1.1.188, 1.1.1.2, 1.1.1.21
   Butanal + H+ + NADPH → 1-Butanol + NADP+  (cytosol)
   Genes: k141_12_233 or k141_29_37

5. 3-HYDROXYBUTYRATE-DEHYDROGENASE-RXN, EC 1.1.1.30
   (R)-3-Hydroxybutanoate + NAD+ ⇌ Acetoacetate + H+ + NADH  (cytosol)
   Genes: k141_14_9

6. BNOCA
   Butanoyl-CoA + H+ + NADPH → Butanal + CoA + NADP+  (cytosol)
   Genes: k141_29_37

7. Butyryl-coA reductase (NADH), EC 1.2.1.10, 1.2.1.57, 1.2.1.87
   Butanoyl-CoA + H+ + NADH → Butanal + CoA + NAD+  (cytosol)
   Genes: k141_29_37 or k141_29_80

8. R R  butanediol dehydrogenase, EC 1.1.1.4
   R R 2 3 Butanediol + NAD+ ⇌ R Acetoin + H+ + NADH  (cytosol)
   Genes: k141_29_35 or k141_29_82

9. Butyrate kinase, EC 2.7.2.7
   ATP + Butyrate (n-C4:0) ⇌ ADP + Butanoyl phosphate  (cytosol)

10. Phosphate butyryltransferase, EC 2.3.1.19
   Butanoyl-CoA + Phosphate ⇌ Butanoyl phosphate + CoA  (cytosol)
   Genes: k141_14_77

11. HCO3 equilibration reaction, EC 4.2.1.1
   CO2 + H2O ⇌ H+ + Bicarbonate  (cytosol)
   Genes: k141_27_163 or k141_27_31 (can also be spontaneous)

Subsystem: Butanoate metabolism